Organism: Saccharomyces cerevisiae S288C
Source: YMDB

Proteins
Probable 1-acyl-sn-glycerol-3-phosphate acyltransferase (SLC1, YDL052C, P33333); Glycerol-3-phosphate O-acyltransferase 1 (GPT1, YBL011W, P32784); Glycerol-3-phosphate O-acyltransferase 2 (GPT2, YKR067W, P36148); Lysophospholipid acyltransferase (ALE1, YOR175C, Q08548); CDP-diacylglycerol--glycerol-3-phosphate 3-phosphatidyltransferase (PGS1, YCL004W, P25578); Phosphatidate cytidylyltransferase (CDS1, YBR029C, P38221); Cardiolipin synthase (CRD1, YDL142C, Q07560); Lipase 5 (TGL5, YOR081C, Q12043); Lipase 4 (TGL4, YKR089C, P36165); Phosphatidylglycerophosphatase GEP4, mitochondrial (GEP4, YHR100C, P38812); Taz1p (N1NWI7); Cld1p (N1P9W4); Mitochondrial distribution and morphology protein 35 (MDM35, YKL053C-A, O60200); Mitochondrial distribution and morphology protein 10 (MDM10, YAL010C, P18409); Maintenance of mitochondrial morphology protein 1 (MMM1, YLL006W, P41800); Mitochondrial distribution and morphology protein 34 (MDM34, YGL219C, P53083); Phosphatidate cytidylyltransferase, mitochondrial (TAM41, YGR046W, P53230); Protein UPS1, mitochondrial (UPS1, YLR193C, Q05776); Lysophosphatidic acid:oleoyl-CoA acyltransferase 1 (LOA1, YPR139C, Q06508); Mitochondrial distribution and morphology protein 12 (MDM12, YOL009C, Q92328)

Metabolites
Coenzyme A; Glycerol 3-phosphate; Pyrophosphate; LPA(16:0/0:0); Cytidine triphosphate; Palmityl-CoA; Dihydroxyacetone phosphate; Cytidine monophosphate; NADPH; NADP; hexadec-2-enoyl-CoA; palmitoyl-CoA; hydron; water; phosphate; PA(16:0/16:1(9Z)); CL(14:1(11Z)/14:1(9Z)/16:0/22:1(9Z)); 1-MLCL(0:0/16:0/16:0/16:0); 2-MLCL(16:0/16:0/16:0/0:0); CDP-DG(14:1(11Z)/14:1(9Z)); CDP-DG(16:0/22:1(9Z)); PA(14:1(11Z)/14:1(9Z)); PGP(16:0/16:0); PG(16:0/16:0); Glycerone phosphate

Reactions of these enzymes among the pathway's metabolites
1. PA(14:1(11Z)/14:1(9Z)) + Hydrogen Ion + Cytidine triphosphate => Pyrophosphate + CDP-DG(14:1(11Z)/14:1(9Z)); enzyme: Phosphatidate cytidylyltransferase (CDS1), Phosphatidate cytidylyltransferase, mitochondrial (TAM41)
2. CDP-DG(14:1(11Z)/14:1(9Z)) + Glycerol 3-phosphate => PGP(16:0/16:0) + Hydrogen Ion + Cytidine monophosphate; enzyme: CDP-diacylglycerol--glycerol-3-phosphate 3-phosphatidyltransferase (PGS1)
3. PGP(16:0/16:0) + water => phosphate + PG(16:0/16:0); enzyme: Phosphatidylglycerophosphatase GEP4, mitochondrial (GEP4)
4. PG(16:0/16:0) + CDP-DG(16:0/22:1(9Z)) => Cytidine monophosphate + Hydrogen Ion + CL(14:1(11Z)/14:1(9Z)/16:0/22:1(9Z)); enzyme: Cardiolipin synthase (CRD1)
5. CL(14:1(11Z)/14:1(9Z)/16:0/22:1(9Z)) => 1-MLCL(0:0/16:0/16:0/16:0); enzyme: Cld1p (N1P9W4)
6. 2-MLCL(16:0/16:0/16:0/0:0) => CL(14:1(11Z)/14:1(9Z)/16:0/22:1(9Z)); enzyme: Taz1p (N1NWI7)

Pathway: Cardiolipin Biosynthesis CL(14:1(11Z)/14:1(9Z)/16:0/22:1(9Z)) (PW009579)